A KEGG organism pathway
Organism: Echinops telfairi (small Madagascar hedgehog) (Eukaryotes > Animals > Mammals > other Eutheria) (part 12 of 14)
The steps and any description are KEGG's general ones. This genome's genes are matched to them by orthology.

Further reactions:
R-S-Cysteinylglycine <=> S-Substituted L-cysteine. R-S-Cysteinylglycine + H2O <=> S-Substituted L-cysteine + Glycine (R04951, EC 3.4.11.1, 3.4.11.2). Catalysed by aminopeptidase N: ANPEP; cytosol aminopeptidase: LAP3.
S-Substituted L-cysteine <=> S-Substituted N-acetyl-L-cysteine. Acetyl-CoA + S-Substituted L-cysteine <=> CoA + S-Substituted N-acetyl-L-cysteine (R04950, EC 2.3.1.80). Catalysed by N-acetyltransferase 8: NAT8 (101654648).
Glutathione disulfide <=> Glutathione. 2 Glutathione + NADP+ <=> Glutathione disulfide + NADPH + H+ (R00115, EC 1.8.1.7). Catalysed by glutathione reductase (NADPH): GSR (101662378).
Glutathione <=> 5-Oxoproline + Cys-Gly. Glutathione <=> Cys-Gly + 5-Oxoproline (R11861, EC 4.3.2.7). Catalysed by glutathione-specific gamma-glutamylcyclotransferase: CHAC1 (101638096), CHAC2 (101652859).
Glutathione disulfide <=> Glutathione. Hydrogen peroxide + 2 Glutathione <=> Glutathione disulfide + 2 H2O (R00274, EC 1.11.1.9). Catalysed by glutathione peroxidase: GPX3 (101640617), GPX2 (101647171), GPX8 (101648659), GPX1 (101658621), GPX7 (101659394), GPX6 (101661070).
Glutathione disulfide <=> Glutathione. Insulin + 2 Glutathione <=> Reduced insulin + Glutathione disulfide (R02824, EC 1.8.4.2). Catalysed by protein-disulfide reductase (glutathione): TXNDC12 (101644102).
Glutathione disulfide <=> Glutathione. Lipid hydroperoxide + 2 Glutathione <=> Lipid + Glutathione disulfide + 2 H2O (R03167, EC 1.11.1.12). Catalysed by phospholipid-hydroperoxide glutathione peroxidase: GPX4 (101650828).
Glutathione disulfide <=> Glutathione. Protein dithiol + Glutathione disulfide <=> Protein disulfide + 2 Glutathione (R03915, EC 1.8.4.2). Catalysed by protein-disulfide reductase (glutathione): TXNDC12.
Glutathione disulfide <=> Glutathione. 2 Glutathione + ROOH <=> Glutathione disulfide + H2O + ROH (R12578, EC 1.11.1.27). Catalysed by peroxiredoxin 6: PRDX6.
Lc4Cer <=> 3'-isoLM1. CMP-N-acetylneuraminate + Lc4Cer <=> CMP + 3'-isoLM1 (R06153, EC 2.4.3.6). Catalysed by N-acetyllactosaminide alpha-2,3-sialyltransferase (sialyltransferase 6): ST3GAL3 (101640866); beta-galactoside alpha-2,3-sialyltransferase (sialyltransferase 4C): ST3GAL4 (101660728).
Lc4Cer <=> IV2Fuc-Lc4Cer. GDP-L-fucose + Lc4Cer <=> GDP + IV2Fuc-Lc4Cer (R06156, EC 2.4.1.69). Catalysed by galactoside 2-L-fucosyltransferase 1/2: 101648281, FUT2 (101648592), FUT1 (101649208).
IV2Fuc-Lc4Cer <=> Type IB glycolipid. UDP-D-galactose + IV2Fuc-Lc4Cer <=> UDP + Type IB glycolipid (R06168, EC 2.4.1.37). Catalysed by histo-blood group ABO system transferase: ABO (101660827).
Lc4Cer <=> (Gal)3 (Glc)1 (GlcNAc)1 (Cer)1. UDP-D-galactose + Lc4Cer <=> UDP + G00038 (R06169, EC 2.4.1.87). Catalysed by N-acetyllactosaminide 3-alpha-galactosyltransferase: 101639145.
(Gal)3 (Glc)1 (GlcNAc)1 (Cer)1 <=> Type IB glycolipid. GDP-L-fucose + G00038 <=> GDP + Type IB glycolipid (R06170, EC 2.4.1.69). Catalysed by galactoside 2-L-fucosyltransferase 1/2: 101648281, FUT2, FUT1.
Paragloboside <=> nLc5Cer. UDP-N-acetyl-D-glucosamine + Paragloboside <=> UDP + nLc5Cer (R05975, EC 2.4.1.149). Catalysed by N-acetyllactosaminide beta-1,3-N-acetylglucosaminyltransferase: B3GNT2 (101645016); beta-1,3-N-acetylglucosaminyltransferase 3: B3GNT3 (101640855); beta-1,3-N-acetylglucosaminyltransferase 4: B3GNT4 (101663108).
nLc5Cer <=> nLc6Cer. UDP-D-galactose + nLc5Cer <=> UDP + nLc6Cer (R06033, EC 2.4.1.-). Catalysed by beta-1,4-galactosyltransferase 1: B4GALT1; beta-1,4-galactosyltransferase 3: B4GALT3; beta-1,4-galactosyltransferase 4: B4GALT4.
nLc6Cer <=> (Gal)3 (Glc)1 (GlcNAc)3 (Cer)1. UDP-N-acetyl-D-glucosamine + nLc6Cer <=> UDP + G00077 (R06189, EC 2.4.1.150). Catalysed by N-acetyllactosaminide beta-1,6-N-acetylglucosaminyltransferase: 101638403, 101639346, GCNT2 (101647352).
Paragloboside <=> IV3Gala-nLc4-Cer. UDP-D-galactose + Paragloboside <=> UDP + IV3Gala-nLc4-Cer (R05978, EC 2.4.1.87). Catalysed by N-acetyllactosaminide 3-alpha-galactosyltransferase: 101639145.
IV3Gala-nLc4-Cer <=> Type II B antigen. GDP-L-fucose + IV3Gala-nLc4-Cer <=> GDP + Type II B antigen (R06027, EC 2.4.1.-). Catalysed by galactoside 2-L-fucosyltransferase 1/2: 101648281, FUT2, FUT1.
Paragloboside <=> IV2Fuc-nLc4Cer. GDP-L-fucose + Paragloboside <=> GDP + IV2Fuc-nLc4Cer (R06024, EC 2.4.1.69). Catalysed by galactoside 2-L-fucosyltransferase 1/2: 101648281, FUT2, FUT1.
IV2Fuc-nLc4Cer <=> Type II B antigen. UDP-D-galactose + IV2Fuc-nLc4Cer <=> UDP + Type II B antigen (R06029, EC 2.4.1.37). Catalysed by histo-blood group ABO system transferase: ABO.
IV2Fuc-nLc4Cer <=> III3,IV2Fuc-nLc4Cer. GDP-L-fucose + IV2Fuc-nLc4Cer <=> GDP + III3,IV2Fuc-nLc4Cer (R06095, EC 2.4.1.152, 2.4.1.-). Catalysed by 4-galactosyl-N-acetylglucosaminide 3-alpha-L-fucosyltransferase: FUT9 (101644922); galactoside alpha-1,3-fucosyltransferase 4: FUT4 (101663731).
Paragloboside <=> III3Fuc-nLc4Cer. GDP-L-fucose + Paragloboside <=> GDP + III3Fuc-nLc4Cer (R06025, EC 2.4.1.152, 2.4.1.-). Catalysed by 4-galactosyl-N-acetylglucosaminide 3-alpha-L-fucosyltransferase: FUT9; galactoside alpha-1,3-fucosyltransferase 4: FUT4.
Paragloboside <=> IV4Gala-nLc4-Cer. UDP-D-galactose + Paragloboside <=> UDP + IV4Gala-nLc4-Cer (R11375, EC 2.4.1.228). Catalysed by lactosylceramide 4-alpha-galactosyltransferase: A4GALT.
Paragloboside <=> PX2. UDP-N-acetyl-D-galactosamine + Paragloboside <=> UDP + PX2 (R11378, EC 2.4.1.79). Catalysed by galactosylgalactosylglucosylceramide beta-D-acetylgalactosaminyltransferase: B3GALNT1.
L-Fucose <=> L-Fucono-1,5-lactone. L-Fucose + NAD+ <=> L-Fucono-1,5-lactone + NADH + H+ (R08926, EC 1.1.1.122). Catalysed by D-threo-aldose 1-dehydrogenase: HSD17B14.
Dolichyl diphosphate <=> Dolichyl phosphate. Dolichyl diphosphate + H2O <=> Dolichyl phosphate + Orthophosphate (R01004, EC 3.6.1.43). Catalysed by dolichyldiphosphatase: DOLPP1 (101663346).
Peptide <=> L-Proline. Peptide + H2O <=> L-Proline + Peptide (R00135, EC 3.4.11.5). Catalysed by cytosol aminopeptidase: LAP3.
Pyridoxal <=> Pyridoxal phosphate. Pyridoxal phosphate + H2O <=> Pyridoxal + Orthophosphate (R00173, EC 3.1.3.74). Catalysed by pyridoxal phosphatase: PDXP; pyridoxal phosphate phosphatase PHOSPHO2: PHOSPHO2.
P1,P3-Bis(5'-adenosyl) triphosphate <=> ADP. P1,P3-Bis(5'-adenosyl) triphosphate + H2O <=> ADP + AMP (R00187, EC 3.6.1.29). Catalysed by bis(5'-adenosyl)-triphosphatase: FHIT (101650949); ectonucleotide pyrophosphatase/phosphodiesterase family member 4: ENPP4 (101659228).
4-Hydroxy-2-oxoglutarate <=> Glyoxylate. 4-Hydroxy-2-oxoglutarate <=> Pyruvate + Glyoxylate (R00470, EC 4.1.3.16). Catalysed by 4-hydroxy-2-oxoglutarate aldolase: HOGA1.
L-Asparagine <=> L-Aspartate. L-Asparagine + H2O <=> L-Aspartate + Ammonia (R00485, EC 3.5.1.1). Catalysed by L-asparaginase / beta-aspartyl-peptidase: ASRGL1 (101662070).
L-Asparagine <=> L-Aspartate. ATP + L-Aspartate + L-Glutamine + H2O <=> AMP + Diphosphate + L-Asparagine + L-Glutamate (R00578, EC 6.3.5.4). Catalysed by asparagine synthase (glutamine-hydrolysing): ASNS (101652606).
ITP <=> IDP. ITP + H2O <=> IDP + Orthophosphate (R00719, EC 3.6.1.5). Catalysed by apyrase: ENTPD3, ENTPD1, ENTPD8.
IDP <=> IMP. IDP + H2O <=> IMP + Orthophosphate (R00961, EC 3.6.1.5, 3.6.1.6, 3.6.1.64). Catalysed by apyrase: ENTPD3, ENTPD1, ENTPD8; ectonucleoside triphosphate diphosphohydrolase 5/6: ENTPD6, ENTPD5; soluble calcium-activated nucleotidase 1: CANT1; ectonucleoside triphosphate diphosphohydrolase 4: ENTPD4; U8 snoRNA-decapping enzyme: NUDT16 (101655035).
ITP <=> IMP. ITP + H2O <=> IMP + Diphosphate (R00720, EC 3.6.1.66). Catalysed by XTP/dITP diphosphohydrolase: ITPA.
ITP <=> IDP. ATP + IDP <=> ADP + ITP (R00722, EC 2.7.4.6). Catalysed by nucleoside-diphosphate kinase: NME6, 101641821, 101641943, 101641946, NME4, NME7, NME3, 101656602, 101657254, 101662345, 105978193, 105978329, 105979368, 115870710; adenylate/nucleoside-diphosphate kinase: AK9.
Ethanol <=> Acetaldehyde. Ethanol + NADP+ <=> Acetaldehyde + NADPH + H+ (R00746, EC 1.1.1.2). Catalysed by alcohol dehydrogenase (NADP+): AKR1A1.
Ethanol <=> Acetaldehyde. Ethanol + NAD+ <=> Acetaldehyde + NADH + H+ (R00754, EC 1.1.1.1). Catalysed by S-(hydroxymethyl)glutathione dehydrogenase / alcohol dehydrogenase: 101658888; alcohol dehydrogenase 1/7: 101664642; alcohol dehydrogenase 6: 101664016.
D-Sorbitol <=> D-Fructose. D-Sorbitol + NAD+ <=> D-Fructose + NADH + H+ (R00875, EC 1.1.1.14). Catalysed by L-iditol 2-dehydrogenase: SORD.
beta-Alanyl-L-arginine <=> beta-Alanine. ATP + L-Arginine + beta-Alanine <=> ADP + Orthophosphate + beta-Alanyl-L-arginine (R00912, EC 6.3.2.11). Catalysed by carnosine synthase: CARNS1.
P1,P4-Bis(5'-uridyl) tetraphosphate <=> UTP. P1,P4-Bis(5'-uridyl) tetraphosphate + H2O <=> UTP + UMP (R00969, EC 3.6.1.17). Catalysed by bis(5'-nucleosidyl)-tetraphosphatase: NUDT2.
Dolichyl phosphate D-mannose <=> GDP-mannose + Dolichyl phosphate. GDP-mannose + Dolichyl phosphate <=> GDP + Dolichyl phosphate D-mannose (R01009, EC 2.4.1.83). Catalysed by dolichol-phosphate mannosyltransferase: DPM1 (101638530); dolichol phosphate-mannose biosynthesis regulatory protein: DPM2; dolichol-phosphate mannosyltransferase subunit 3: DPM3 (101640545).
D-Ribose <=> D-Ribose 5-phosphate. ATP + D-Ribose <=> ADP + D-Ribose 5-phosphate (R01051, EC 2.7.1.15). Catalysed by ribokinase: RBKS (101664680).
ADP-ribose <=> D-Ribose 5-phosphate. ADP-ribose + H2O <=> AMP + D-Ribose 5-phosphate (R01054, EC 3.6.1.13, 3.6.1.53). Catalysed by manganese-dependent ADP-ribose/CDP-alcohol diphosphatase: ADPRM (101652947); ADP-ribose diphosphatase / 8-oxo-dGDP phosphatase / ADP-D-ribose pyrophosphorylase: NUDT5 (101657037); ADP-ribose diphosphatase: 101658628.
Histamine <=> L-Histidine. L-Histidine <=> Histamine + CO2 (R01167, EC 4.1.1.22). Catalysed by histidine decarboxylase: HDC (101659637).
P1,P4-Bis(5'-guanosyl) tetraphosphate <=> GTP. P1,P4-Bis(5'-guanosyl) tetraphosphate + H2O <=> GTP + GMP (R01232, EC 3.6.1.17). Catalysed by bis(5'-nucleosidyl)-tetraphosphatase: NUDT2.
2-Oxosuccinamate <=> Oxaloacetate. 2-Oxosuccinamate + H2O <=> Oxaloacetate + Ammonia (R00348, EC 3.5.1.3). Catalysed by omega-amidase: NIT2.
Acyl-[acyl-carrier protein] <=> trans-2,3-Dehydroacyl-[acyl-carrier protein]. Acyl-[acyl-carrier protein] + NADP+ <=> trans-2,3-Dehydroacyl-[acyl-carrier protein] + NADPH + H+ (R01404, EC 1.3.1.-). Catalysed by fatty acid synthase, animal type: FASN; mitochondrial enoyl-[acyl-carrier protein] reductase / trans-2-enoyl-CoA reductase: MECR.
D-Xylose <=> D-Xylonolactone. D-Xylose + NADP+ <=> D-Xylonolactone + NADPH + H+ (R01430, EC 1.1.1.179). Catalysed by dihydrodiol dehydrogenase / D-xylose 1-dehydrogenase (NADP): DHDH (101646389).
D-Xylose <=> Xylitol. Xylitol + NADP+ <=> D-Xylose + NADPH + H+ (R01431, EC 1.1.1.21). Catalysed by aldehyde reductase: 101641743, 101642055, 101642371, 101643883, 101654145.
Cob(I)alamin <=> Cobamide coenzyme. ATP + Cob(I)alamin <=> Triphosphate + Cobamide coenzyme (R01492, EC 2.5.1.17). Catalysed by cob(I)alamin adenosyltransferase: MMAB.
Deoxycytidine <=> dCMP. dCMP + H2O <=> Deoxycytidine + Orthophosphate (R01664, EC 3.1.3.5, 3.1.3.89). Catalysed by 5'-nucleotidase: NT5DC4, NT5M, NT5C1A, NT5C1B, NT5C2; 5'-deoxynucleotidase: HDDC2.
Deoxycytidine <=> dCMP. ATP + Deoxycytidine <=> ADP + dCMP (R01666, EC 2.7.1.74). Catalysed by deoxycitidine/deoxyadenosine/deoxyguanosine kinase: DCK.
Butanoic acid <=> Butanoyl-CoA. ATP + Butanoic acid + CoA <=> AMP + Diphosphate + Butanoyl-CoA (R01176, EC 6.2.1.2). Catalysed by medium-chain acyl-CoA synthetase: 101638070, ACSM5 (101638378), ACSM3 (101662571); medium-chain acyl-CoA ligase / lipoate-activating enzyme: 101663211.
Pyridoxal <=> 4-Pyridoxate. Pyridoxal + Oxygen + H2O <=> 4-Pyridoxate + Hydrogen peroxide (R01709, EC 1.2.3.1). Catalysed by aldehyde oxidase: 101661389, AOX1, 101662647, 101662968.
Pyridoxal <=> Pyridoxamine. Pyridoxamine + H2O + Oxygen <=> Pyridoxal + Ammonia + Hydrogen peroxide (R01710, EC 1.4.3.5). Catalysed by pyridoxamine 5'-phosphate oxidase: PNPO.
Pyridoxal <=> Pyridoxine. Pyridoxine + Oxygen <=> Pyridoxal + Hydrogen peroxide (R01711, EC 1.4.3.5). Catalysed by pyridoxamine 5'-phosphate oxidase: PNPO.
(R)-S-Lactoylglutathione <=> (R)-Lactate. (R)-S-Lactoylglutathione + H2O <=> Glutathione + (R)-Lactate (R01736, EC 3.1.2.6). Catalysed by hydroxyacylglutathione hydrolase: HAGH (101659931).
D-Sorbitol <=> alpha-D-Glucose. D-Sorbitol + NADP+ <=> alpha-D-Glucose + NADPH + H+ (R01787, EC 1.1.1.21). Catalysed by aldehyde reductase: 101641743, 101642055, 101642371, 101643883, 101654145.
Sedoheptulose <=> Sedoheptulose 7-phosphate. ATP + Sedoheptulose <=> ADP + Sedoheptulose 7-phosphate (R01844, EC 2.7.1.14). Catalysed by sedoheptulokinase: SHPK (101662948).
D-Glucosamine <=> D-Glucosamine 6-phosphate. ATP + D-Glucosamine <=> ADP + D-Glucosamine 6-phosphate (R01961, EC 2.7.1.1). Catalysed by hexokinase: HK2, HK3, 101659816, HK1, 101660130.
Histamine <=> Imidazole-4-acetaldehyde. Histamine + Oxygen + H2O <=> Imidazole-4-acetaldehyde + Ammonia + Hydrogen peroxide (R02150, EC 1.4.3.22). Catalysed by diamine oxidase: AOC1.
Imidazole-4-acetaldehyde <=> Imidazole-4-acetate. Imidazole-4-acetaldehyde + NAD+ + H2O <=> Imidazole-4-acetate + NADH + H+ (R04065, EC 1.2.1.3). Catalysed by aldehyde dehydrogenase (NAD+): ALDH16A1, ALDH1B1, ALDH2, ALDH3A2; aldehyde dehydrogenase family 9 member A1: ALDH9A1; aldehyde dehydrogenase family 7 member A1: ALDH7A1.
Histamine <=> N-Methylhistamine. S-Adenosyl-L-methionine + Histamine <=> S-Adenosyl-L-homocysteine + N-Methylhistamine (R02155, EC 2.1.1.8). Catalysed by histamine N-methyltransferase: HNMT (101657707).
N-Methylhistamine <=> Methylimidazole acetaldehyde. N-Methylhistamine + H2O + Oxygen <=> Methylimidazole acetaldehyde + Ammonia + Hydrogen peroxide (R04674, EC 1.4.3.22, 1.4.3.4). Catalysed by monoamine oxidase: MAOB, MAOA; diamine oxidase: AOC1.
Methylimidazole acetaldehyde <=> Methylimidazoleacetic acid. Methylimidazole acetaldehyde + NAD+ + H2O <=> Methylimidazoleacetic acid + NADH + H+ (R04996, EC 1.2.1.5). Catalysed by aldehyde dehydrogenase (NAD(P)+): ALDH3B1, 101654978.
5alpha-Pregnane-3,20-dione <=> Progesterone. 5alpha-Pregnane-3,20-dione + NADP+ <=> Progesterone + NADPH + H+ (R02208, EC 1.3.1.22). Catalysed by 3-oxo-5-alpha-steroid 4-dehydrogenase 1: SRD5A1; 3-oxo-5-alpha-steroid 4-dehydrogenase 2: SRD5A2; 3-oxo-5-alpha-steroid 4-dehydrogenase 3 / polyprenol reductase: SRD5A3.
Prostaglandin H2 <=> Prostaglandin G2. Prostaglandin H2 + Acceptor + H2O <=> Prostaglandin G2 + Reduced acceptor (R00073, EC 1.14.99.1). Catalysed by prostaglandin-endoperoxide synthase 1: PTGS1 (101654223); prostaglandin-endoperoxide synthase 2: PTGS2 (101653785).
Prostaglandin G2 <=> Arachidonate. Arachidonate + 2 Oxygen <=> Prostaglandin G2 (R01590, EC 1.14.99.1). Catalysed by prostaglandin-endoperoxide synthase 1: PTGS1; prostaglandin-endoperoxide synthase 2: PTGS2.
Arachidonate <=> Phosphatidylcholine. Phosphatidylcholine + H2O <=> 1-Acyl-sn-glycero-3-phosphocholine + Arachidonate (R01317, EC 3.1.1.4). Catalysed by secretory phospholipase A2: PLA2G12B, PLA2G12A, PLA2G2F, 101647629, 101647942, 101650543, 101653471, PLA2G1B, PLA2G3; phospholipase B1, membrane-associated: 101654748, 101655063; cytosolic phospholipase A2: PLA2G4E, PLA2G4D, PLA2G4F, PLA2G4A; calcium-independent phospholipase A2: PLA2G6; HRAS-like suppressor 3: 101645350.
Arachidonate <=> 12(S)-HPETE. Arachidonate + Oxygen <=> 12(S)-HPETE (R01596, EC 1.13.11.31). Catalysed by arachidonate 12-lipoxygenase: ALOX12 (101643858).
12(S)-HPETE <=> Hepoxilin A3 (R07039, EC 5.4.4.7). Catalysed by hydroperoxy icosatetraenoate dehydratase/isomerase: 101660496.
12(S)-HPETE <=> Hepoxilin B3 (R07040, EC 5.4.4.7). Catalysed by hydroperoxy icosatetraenoate dehydratase/isomerase: 101660496.
Arachidonate <=> 12(R)-HPETE. Arachidonate + Oxygen <=> 12(R)-HPETE (R07038, EC 1.13.11.-). Catalysed by arachidonate 12-lipoxygenase (R-type): 101660183.
Arachidonate <=> 14,15-EET. Arachidonate + Oxygen + NADPH + H+ <=> 14,15-EET + NADP+ + H2O (R07048, EC 1.14.14.1). Catalysed by cytochrome P450 family 2 subfamily B: 101648079, 101648692; cytochrome P450 family 2 subfamily C: 101650213, 101650523, 101655109, 101655637, 101655958; cytochrome P450 family 2 subfamily J: 101644960, 101645270, 101645590.
14,15-EET <=> 14,15-DHET. 14,15-EET + H2O <=> 14,15-DHET (R07108, EC 3.3.2.10). Catalysed by soluble epoxide hydrolase / lipid-phosphate phosphatase: EPHX2.
Arachidonate <=> 11,12-EET. Arachidonate + Oxygen + NADPH + H+ <=> 11,12-EET + NADP+ + H2O (R07050, EC 1.14.14.1). Catalysed by cytochrome P450 family 2 subfamily B: 101648079, 101648692; cytochrome P450 family 2 subfamily C: 101650213, 101650523, 101655109, 101655637, 101655958; cytochrome P450 family 2 subfamily J: 101644960, 101645270, 101645590; long-chain fatty acid omega-monooxygenase: 101638864, 101652360, 101652679.
11,12-EET <=> 11,12-DHET. 11,12-EET + H2O <=> 11,12-DHET (R07109, EC 3.3.2.10). Catalysed by soluble epoxide hydrolase / lipid-phosphate phosphatase: EPHX2.
Arachidonate <=> 8,9-EET. Arachidonate + Oxygen + NADPH + H+ <=> 8,9-EET + NADP+ + H2O (R07051, EC 1.14.14.1). Catalysed by cytochrome P450 family 2 subfamily B: 101648079, 101648692; cytochrome P450 family 2 subfamily C: 101650213, 101650523, 101655109, 101655637, 101655958; cytochrome P450 family 2 subfamily J: 101644960, 101645270, 101645590.
8,9-EET <=> 8,9-DHET. 8,9-EET + H2O <=> 8,9-DHET (R07110, EC 3.3.2.10). Catalysed by soluble epoxide hydrolase / lipid-phosphate phosphatase: EPHX2.
Arachidonate <=> 5,6-EET. Arachidonate + Oxygen + NADPH + H+ <=> 5,6-EET + NADP+ + H2O (R07052, EC 1.14.14.1). Catalysed by cytochrome P450 family 2 subfamily B: 101648079, 101648692; cytochrome P450 family 2 subfamily C: 101650213, 101650523, 101655109, 101655637, 101655958; cytochrome P450 family 2 subfamily J: 101644960, 101645270, 101645590.
5,6-EET <=> 5,6-DHET. 5,6-EET + H2O <=> 5,6-DHET (R07111, EC 3.3.2.10). Catalysed by soluble epoxide hydrolase / lipid-phosphate phosphatase: EPHX2.
Prostaglandin H2 <=> Prostaglandin I2 (R02267, EC 5.3.99.4). Catalysed by prostacyclin synthase: PTGIS (101663459).
Prostaglandin D2 <=> Prostaglandin H2. Prostaglandin H2 <=> Prostaglandin D2 (R02266, EC 5.3.99.2). Catalysed by prostaglandin-H2 D-isomerase: PTGDS (115869382); prostaglandin-H2 D-isomerase / glutathione transferase: HPGDS.
Thromboxane A2 <=> Prostaglandin H2. Prostaglandin H2 <=> Thromboxane A2 (R02268, EC 5.3.99.5). Catalysed by thromboxane-A synthase: TBXAS1 (101659874).
Nicotinamide-beta-riboside <=> Nicotinamide. Nicotinamide-beta-riboside + Orthophosphate <=> Nicotinamide + alpha-D-Ribose 1-phosphate (R02294, EC 2.4.2.1). Catalysed by purine-nucleoside phosphorylase: 101639487, PNP.
Nicotinamide-beta-riboside <=> Nicotinamide D-ribonucleotide. Nicotinamide D-ribonucleotide + H2O <=> Nicotinamide-beta-riboside + Orthophosphate (R02323, EC 3.1.3.5). Catalysed by 5'-nucleotidase: NT5DC4, NT5M, NT5C1A, NT5C1B, NT5C2.
Nicotinamide D-ribonucleotide <=> NAD+. NAD+ + H2O <=> AMP + Nicotinamide D-ribonucleotide (R00103, EC 3.6.1.22, 3.6.1.9). Catalysed by ectonucleotide pyrophosphatase/phosphodiesterase family member 1/3: ENPP3, ENPP1; NAD+ diphosphatase: NUDT13, NUDT12.
Nicotinamide D-ribonucleotide <=> NAD+. ATP + Nicotinamide D-ribonucleotide <=> Diphosphate + NAD+ (R00137, EC 2.7.7.1, 2.7.7.18). Catalysed by nicotinamide mononucleotide adenylyltransferase: NMNAT3, NMNAT1, NMNAT2.
Nicotinamide D-ribonucleotide <=> Nicotinamide. Nicotinamide D-ribonucleotide + Diphosphate <=> Nicotinamide + 5-Phospho-alpha-D-ribose 1-diphosphate (R01271, EC 2.4.2.12). Catalysed by nicotinamide phosphoribosyltransferase: NAMPT (101661399).
Nicotinamide-beta-riboside <=> Nicotinamide D-ribonucleotide. ATP + Nicotinamide-beta-riboside <=> ADP + Nicotinamide D-ribonucleotide (R02324, EC 2.7.1.22). Catalysed by nicotinamide/nicotinate riboside kinase: NMRK1, NMRK2.
Bilirubin <=> Bilirubin beta-diglucuronide. 2 UDP-glucuronate + Bilirubin <=> 2 UDP + Bilirubin beta-diglucuronide (R02389, EC 2.4.1.17). Catalysed by glucuronosyltransferase: 101638897, 101656163, 101656782, 101658648, UGT1A6, 101660444.
Bilirubin <=> Biliverdin. Bilirubin + NAD+ <=> Biliverdin + NADH + H+ (R02391, EC 1.3.1.24). Catalysed by biliverdin reductase: BLVRA (101659942); biliverdin reductase / flavin reductase: BLVRB (101645971).
Bilirubin <=> Biliverdin. Bilirubin + NADP+ <=> Biliverdin + NADPH + H+ (R02393, EC 1.3.1.24). Catalysed by biliverdin reductase: BLVRA; biliverdin reductase / flavin reductase: BLVRB.
Cysteamine <=> Hypotaurine. Cysteamine + Oxygen <=> Hypotaurine (R02467, EC 1.13.11.19). Catalysed by cysteamine dioxygenase: ADO (101651245).
Deoxycytidine <=> Deoxyuridine. Deoxycytidine + H2O <=> Deoxyuridine + Ammonia (R02485, EC 3.5.4.5). Catalysed by cytidine deaminase: CDA; cytidine deaminase: CDADC1.
Deoxyuridine <=> dUMP. ATP + Deoxyuridine <=> ADP + dUMP (R02099, EC 2.7.1.21). Catalysed by thymidine kinase: TK1, TK2, 105978601.
Deoxyuridine <=> dUMP. dUMP + H2O <=> Deoxyuridine + Orthophosphate (R02102, EC 3.1.3.5, 3.1.3.89). Catalysed by 5'-nucleotidase: NT5DC4, NT5M, NT5C1A, NT5C1B, NT5C2; 5'-deoxynucleotidase: HDDC2.
Deoxyuridine <=> Uracil. Deoxyuridine + Orthophosphate <=> Uracil + 2-Deoxy-D-ribose 1-phosphate (R02484, EC 2.4.2.3, 2.4.2.1). Catalysed by uridine phosphorylase: UPP2, UPP1; purine-nucleoside phosphorylase: 101639487, PNP.
(R)-Lactaldehyde <=> Methylglyoxal. (R)-Lactaldehyde + NAD+ <=> Methylglyoxal + NADH + H+ (R02527, EC 1.1.1.79). Catalysed by glyoxylate/hydroxypyruvate reductase: GRHPR.
(R)-S-Lactoylglutathione <=> Methylglyoxal. (R)-S-Lactoylglutathione <=> Glutathione + Methylglyoxal (R02530, EC 4.4.1.5). Catalysed by lactoylglutathione lyase: GLO1 (101639767).
Prostaglandin F2alpha <=> Prostaglandin E2. Prostaglandin F2alpha + NADP+ <=> Prostaglandin E2 + NADPH + H+ (R02581, EC 1.1.1.184, 1.1.1.189). Catalysed by carbonyl reductase 1: 101661557, 101661867, 105979822; carbonyl reductase 3: CBR3 (101661235).
Prostaglandin E2 <=> Prostaglandin H2. Prostaglandin H2 <=> Prostaglandin E2 (R02265, EC 5.3.99.3). Catalysed by microsomal prostaglandin-E synthase 2: PTGES2 (101642806); microsomal prostaglandin-E synthase 1: PTGES (101661868); cytosolic prostaglandin-E synthase: PTGES3 (101658866).
N-Trimethyl-2-aminoethylphosphonate <=> CMP-N-trimethyl-2-aminoethylphosphonate. CTP + N-Trimethyl-2-aminoethylphosphonate <=> Diphosphate + CMP-N-trimethyl-2-aminoethylphosphonate (R02590, EC 2.7.7.15). Catalysed by choline-phosphate cytidylyltransferase: PCYT1B, PCYT1A.
CMP-N-trimethyl-2-aminoethylphosphonate <=> Diacylglyceryl-N-trimethyl-2-aminoethylphosphonate. CMP-N-trimethyl-2-aminoethylphosphonate + 1,2-Diacyl-sn-glycerol <=> CMP + Diacylglyceryl-N-trimethyl-2-aminoethylphosphonate (R04922, EC 2.7.8.2). Catalysed by diacylglycerol cholinephosphotransferase: CHPT1; choline/ethanolamine phosphotransferase: CEPT1.
beta-D-Fructose 2,6-bisphosphate <=> beta-D-Fructose 6-phosphate. beta-D-Fructose 2,6-bisphosphate + H2O <=> beta-D-Fructose 6-phosphate + Orthophosphate (R02731, EC 3.1.3.46). Catalysed by 6-phosphofructo-2-kinase / fructose-2,6-biphosphatase 3: PFKFB3 (101652434); fructose-2,6-bisphosphatase: TIGAR (101658963).
beta-D-Fructose 6-phosphate <=> alpha-D-Glucose 6-phosphate. alpha-D-Glucose 6-phosphate <=> beta-D-Fructose 6-phosphate (R02740, EC 5.3.1.9). Catalysed by glucose-6-phosphate isomerase: GPI, 101642526.
2-Deoxy-D-ribose 1-phosphate <=> 2-Deoxy-D-ribose 5-phosphate (R02749, EC 5.4.2.7). Catalysed by phosphoglucomutase / phosphopentomutase: PGM2.
2-Deoxy-D-ribose 5-phosphate <=> D-Glyceraldehyde 3-phosphate. 2-Deoxy-D-ribose 5-phosphate <=> D-Glyceraldehyde 3-phosphate + Acetaldehyde (R01066, EC 4.1.2.4). Catalysed by deoxyribose-phosphate aldolase: DERA (101642811).
2-Deoxy-D-ribose 5-phosphate <=> Deoxyribose. 2-Deoxy-D-ribose 5-phosphate + ADP <=> Deoxyribose + ATP (R02750, EC 2.7.1.15). Catalysed by ribokinase: RBKS.
3-Oxoacyl-[acyl-carrier protein] <=> (3R)-3-Hydroxyacyl-[acyl-carrier protein]. (3R)-3-Hydroxyacyl-[acyl-carrier protein] + NADP+ <=> 3-Oxoacyl-[acyl-carrier protein] + NADPH + H+ (R02767, EC 1.1.1.-). Catalysed by carbonyl reductase 4 / 3-oxoacyl-[acyl-carrier protein] reductase beta subunit: CBR4.
(3R)-3-Hydroxyacyl-[acyl-carrier protein] <=> trans-2,3-Dehydroacyl-[acyl-carrier protein]. (3R)-3-Hydroxyacyl-[acyl-carrier protein] <=> trans-2,3-Dehydroacyl-[acyl-carrier protein] + H2O (R10208, EC 4.2.1.-). Catalysed by 3-hydroxyacyl-thioester dehydratase, animal type: HTD2.
P1,P4-Bis(5'-xanthosyl) tetraphosphate <=> XTP. P1,P4-Bis(5'-xanthosyl) tetraphosphate + H2O <=> XTP + Xanthosine 5'-phosphate (R02805, EC 3.6.1.17). Catalysed by bis(5'-nucleosidyl)-tetraphosphatase: NUDT2.
XTP <=> Xanthosine 5'-phosphate. XTP + H2O <=> Xanthosine 5'-phosphate + Diphosphate (R02720, EC 3.6.1.66). Catalysed by XTP/dITP diphosphohydrolase: ITPA.
21-Deoxycortisol <=> Cortisol. 21-Deoxycortisol + [Reduced NADPH---hemoprotein reductase] + Oxygen <=> Cortisol + [Oxidized NADPH---hemoprotein reductase] + H2O (R02838, EC 1.14.14.16). Catalysed by steroid 21-monooxygenase: 101645438.
5-Hydroxyindoleacetaldehyde <=> Serotonin. Serotonin + H2O + Oxygen <=> 5-Hydroxyindoleacetaldehyde + Ammonia + Hydrogen peroxide (R02908, EC 1.4.3.4). Catalysed by monoamine oxidase: MAOB, MAOA.
Pantetheine <=> Pantetheine 4'-phosphate. ATP + Pantetheine <=> ADP + Pantetheine 4'-phosphate (R02971, EC 2.7.1.33). Catalysed by type II pantothenate kinase: PANK2, PANK3, PANK1.
Pantetheine <=> Pantothenate. Pantetheine + H2O <=> Pantothenate + Cysteamine (R02973, EC 3.5.1.92). Catalysed by pantetheine hydrolase: VNN2 (101650218), VNN1 (101650530), 101657922.
Leukotriene B4 <=> Leukotriene A4. Leukotriene A4 + H2O <=> Leukotriene B4 (R03057, EC 3.3.2.6). Catalysed by leukotriene-A4 hydrolase: LTA4H (101660533).
Leukotriene A4 <=> 5(S)-HPETE. 5(S)-HPETE <=> Leukotriene A4 + H2O (R03058, EC 1.13.11.34). Catalysed by arachidonate 5-lipoxygenase: ALOX5 (101653110).
5(S)-HPETE <=> Arachidonate. Arachidonate + Oxygen <=> 5(S)-HPETE (R01595, EC 1.13.11.34). Catalysed by arachidonate 5-lipoxygenase: ALOX5.
5(S)-HPETE <=> 5(S)-HETE. 2 Glutathione + 5(S)-HPETE <=> Glutathione disulfide + 5(S)-HETE + H2O (R07034, EC 1.11.1.12). Catalysed by phospholipid-hydroperoxide glutathione peroxidase: GPX4.
Leukotriene C4 <=> Leukotriene A4. Leukotriene A4 + Glutathione <=> Leukotriene C4 (R03059, EC 4.4.1.20). Catalysed by leukotriene-C4 synthase: LTC4S (101649870).
3-Mercaptolactate <=> Mercaptopyruvate. 3-Mercaptolactate + NAD+ <=> Mercaptopyruvate + NADH + H+ (R03104, EC 1.1.1.27). Catalysed by L-lactate dehydrogenase: 101638010, 101639886, 101645051, 101646393, LDHB, LDHAL6A.
N-Formyl-L-aspartate <=> L-Aspartate. N-Formyl-L-aspartate + H2O <=> Formate + L-Aspartate (R00526, EC 3.5.1.15). Catalysed by aspartoacylase: ASPA.
4-Trimethylammoniobutanal <=> 4-Trimethylammoniobutanoate. 4-Trimethylammoniobutanal + NAD+ + H2O <=> 4-Trimethylammoniobutanoate + NADH + H+ (R03283, EC 1.2.1.3, 1.2.1.47). Catalysed by aldehyde dehydrogenase (NAD+): ALDH16A1, ALDH1B1, ALDH2, ALDH3A2; aldehyde dehydrogenase family 9 member A1: ALDH9A1; aldehyde dehydrogenase family 7 member A1: ALDH7A1.
4-Trimethylammoniobutanoate <=> Carnitine. 4-Trimethylammoniobutanoate + 2-Oxoglutarate + Oxygen <=> Carnitine + Succinate + CO2 (R02397, EC 1.14.11.1). Catalysed by gamma-butyrobetaine dioxygenase: BBOX1 (101640065).
D-myo-Inositol 1,3-bisphosphate <=> Inositol 1-phosphate. D-myo-Inositol 1,3-bisphosphate + H2O <=> Inositol 1-phosphate + Orthophosphate (R03330, EC 3.1.3.64). Catalysed by myotubularin: MTM1.
Protein lysine <=> Procollagen 5-hydroxy-L-lysine. Protein lysine + 2-Oxoglutarate + Oxygen <=> Procollagen 5-hydroxy-L-lysine + Succinate + CO2 (R03376, EC 1.14.11.4). Catalysed by procollagen-lysine,2-oxoglutarate 5-dioxygenase 1: PLOD1 (101663305); procollagen-lysine,2-oxoglutarate 5-dioxygenase 2: PLOD2 (101650243); lysyl hydroxylase/galactosyltransferase/glucosyltransferase: PLOD3 (101640056).
Procollagen 5-hydroxy-L-lysine <=> 5-(D-Galactosyloxy)-L-lysine-procollagen. UDP-alpha-D-galactose + Procollagen 5-hydroxy-L-lysine <=> UDP + 5-(D-Galactosyloxy)-L-lysine-procollagen (R03380, EC 2.4.1.50). Catalysed by collagen beta-1,O-galactosyltransferase: COLGALT1 (101639591), COLGALT2 (101648779); lysyl hydroxylase/galactosyltransferase/glucosyltransferase: PLOD3.

This pathway is Metabolic pathways - Echinops telfairi (small Madagascar hedgehog).
KEGG pathway etf01100
